KBase model GCF_000014285.1: Glycine, serine and threonine metabolism
Organism: Granulibacter bethesdensis CGDNIH1
21 reactions and 21 genes.
The model file names no subsystems; reactions are grouped by the subsystem or pathway that their identifiers have in BiGG, VMH, KEGG or MetaCyc, so a group may be only a fragment of its pathway.

1. ATP:L-aspartate 4-phosphotransferase, EC 2.7.2.4
   ATP + L-Aspartate <-> ADP + 4-Phospho-L-aspartate  (cytosol)
   Genes: GBCGDNIH1_RS03065
   KEGG R00480

2. L-Aspartate-4-semialdehyde:NADP+ oxidoreductase (phosphorylating), EC 1.2.1.11
   NADPH + H+ + 4-Phospho-L-aspartate -> NADP + Phosphate + L-Aspartate4-semialdehyde  (cytosol)
   Genes: GBCGDNIH1_RS10520
   KEGG R02291

3. L-Homoserine:NAD+ oxidoreductase, EC 1.1.1.3
   NAD + L-Homoserine <-> NADH + H+ + L-Aspartate4-semialdehyde  (cytosol)
   Genes: GBCGDNIH1_RS07320
   KEGG R01773

4. L-Homoserine:NADP+ oxidoreductase, EC 1.1.1.3
   NADP + L-Homoserine <-> NADPH + H+ + L-Aspartate4-semialdehyde  (cytosol)
   Genes: GBCGDNIH1_RS07320
   KEGG R01775

5. ATP:(R)-glycerate 3-phosphotransferase, EC 2.7.1.31
   ATP + Glycerate <-> ADP + H+ + 3-Phosphoglycerate  (cytosol)
   Genes: GBCGDNIH1_RS01885
   KEGG R01514

6. 3-Phospho-D-glycerate:NAD+ 2-oxidoreductase, EC 1.1.1.95
   NAD + 3-Phosphoglycerate -> NADH + H+ + 3-Phosphonooxypyruvate  (cytosol)
   KEGG R01513

7. 3-Phosphoserine:2-oxoglutarate aminotransferase, EC 2.6.1.52
   2-Oxoglutarate + phosphoserine <-> L-Glutamate + 3-Phosphonooxypyruvate  (cytosol)
   Genes: GBCGDNIH1_RS04300
   KEGG R04173

8. Sarcosine:oxygen oxidoreductase (demethylating), EC 1.5.3.1
   H2O + O2 + Sarcosine -> H2O2 + Glycine + Formaldehyde  (cytosol)
   Genes: GBCGDNIH1_RS00880 and GBCGDNIH1_RS00890 and GBCGDNIH1_RS00415 and GBCGDNIH1_RS00405
   KEGG R00610

9. 5,10-Methylenetetrahydrofolate:glycine hydroxymethyltransferase, EC 2.1.2.1
   H2O + Glycine + 5-10-Methylenetetrahydrofolate <-> L-Serine + Tetrahydrofolate  (cytosol)
   Genes: GBCGDNIH1_RS05170
   KEGG R00945

10. L-serine ammonia-lyase, EC 4.2.1.13, 4.3.1.17, 4.3.1.19
   L-Serine -> NH3 + Pyruvate  (cytosol)
   Genes: GBCGDNIH1_RS00395
   KEGG R00220

11. L-serine hydro-lyase [adding 1-C-(indol-3-yl)glycerol 3-phosphate; L-tryptophan and glyceraldehyde-3-phosphate-forming], EC 4.2.1.20
   L-Serine + Indoleglycerol phosphate -> H2O + L-Tryptophan + Glyceraldehyde3-phosphate  (cytosol)
   Genes: GBCGDNIH1_RS10190 and GBCGDNIH1_RS10185
   KEGG R02722

12. Succinyl-CoA:glycine C-succinyl-transferase(decarboxylating), EC 2.3.1.37
   Glycine + H+ + Succinyl-CoA -> CoA + CO2 + 5-Aminolevulinate  (cytosol)
   Genes: GBCGDNIH1_RS01590
   KEGG R00830

13. D-Glycerate:NADP+ 2-oxidoreductase, EC 1.1.1.79, 1.1.1.81
   NADP + Glycerate <-> NADPH + H+ + Hydroxypyruvate  (cytosol)
   Genes: GBCGDNIH1_RS00245
   KEGG R01392

14. D-Glycerate:NAD+ 2-oxidoreductase, EC 1.1.1.26, 1.1.1.29, 1.1.1.81
   NAD + Glycerate <-> NADH + H+ + Hydroxypyruvate  (cytosol)
   Genes: GBCGDNIH1_RS00245
   KEGG R01388

15. ATP:L-homoserine O-phosphotransferase, EC 2.7.1.39
   ATP + L-Homoserine <-> ADP + H+ + O-Phospho-L-homoserine  (cytosol)
   Genes: GBCGDNIH1_RS09495
   KEGG R01771

16. O-phospho-L-homoserine phosphate-lyase (adding water;L-threonine-forming), EC 4.2.3.1, 4.2.99.2
   H2O + O-Phospho-L-homoserine -> Phosphate + L-Threonine  (cytosol)
   Genes: GBCGDNIH1_RS11360
   KEGG R01466

17. L-threonine ammonia-lyase (2-oxobutanoate-forming), EC 4.3.1.19
   L-Threonine -> NH3 + 2-Oxobutyrate  (cytosol)
   Genes: GBCGDNIH1_RS11550
   KEGG R00996

18. O-phospho-L-serine phosphohydrolase, EC 3.1.3.3
   H2O + phosphoserine -> Phosphate + L-Serine  (cytosol)
   Genes: GBCGDNIH1_RS07555
   KEGG R00582

19. choline dehydrogenase, EC 1.1.1.1
   NAD + Choline <-> NADH + H+ + Betaine aldehyde  (cytosol)
   Genes: GBCGDNIH1_RS08135
   KEGG R08557

20. p-cumic alcohol:NAD+ oxidoreductase, EC 1.2.1.8
   H2O + NAD + Betaine aldehyde -> NADH + 2 H+ + BET  (cytosol)
   Genes: GBCGDNIH1_RS08140
   KEGG R02565

21. p-Cumic alcohol:NADP+ oxidoreductase, EC 1.2.1.8
   H2O + NADP + Betaine aldehyde -> NADPH + 2 H+ + BET  (cytosol)
   Genes: GBCGDNIH1_RS08140
   KEGG R02566